# Pyrimidine metabolism - Borreliella garinii SZ
KEGG pathway bgs00240
Organism: Borreliella garinii SZ (Prokaryotes > Bacteria > Spirochaetota > Borreliella)
Derived from the reference map by orthology, which does not show that the pathway is active here.
Class: Metabolism > Nucleotide metabolism

## Pyrimidine ribonucleotide biosynthesis, UMP => UDP/UTP,CDP/CTP (module M00052, complete in this genome)
1) UMP <=> UDP. ATP + UMP <=> ADP + UDP (R00158, EC 2.7.4.22). Catalysed by uridylate kinase: X921_01420.
2) UDP <=> UTP. ATP + UDP <=> ADP + UTP (R00156, EC 2.7.4.6). Catalysed by nucleoside-diphosphate kinase: X921_01940.
3) UTP => CTP. ATP + UTP + Ammonia <=> ADP + Orthophosphate + CTP (R00571, EC 6.3.4.2). Catalysed by CTP synthase: pyrG (X921_01400). Alternatively: ATP + UTP + L-Glutamine + H2O <=> ADP + Orthophosphate + CTP + L-Glutamate (R00573, EC 6.3.4.2). Catalysed by CTP synthase: pyrG.
4) CTP <=> CDP. ATP + CDP <=> ADP + CTP (R00570, EC 2.7.4.6). Catalysed by nucleoside-diphosphate kinase: X921_01940.

## Further reactions
dUDP <=> dUTP. ATP + dUDP <=> ADP + dUTP (R02331, EC 2.7.4.6). Catalysed by nucleoside-diphosphate kinase: X921_01940.
dTMP => dTDP. ATP + dTMP <=> ADP + dTDP (R02094, EC 2.7.4.9). Catalysed by dTMP kinase: X921_00260.
dTDP <=> dTTP. ATP + dTDP <=> ADP + dTTP (R02093, EC 2.7.4.6). Catalysed by nucleoside-diphosphate kinase: X921_01940.
Uridine => UMP. ATP + Uridine <=> ADP + UMP (R00964, EC 2.7.1.48). Catalysed by uridine kinase: X921_04235.
Uridine => UMP. UTP + Uridine <=> UDP + UMP (R00967). Catalysed by uridine kinase: X921_04235.
Uridine => UMP. GTP + Uridine <=> GDP + UMP (R00968, EC 2.7.1.48). Catalysed by uridine kinase: X921_04235.
Uridine => UMP. ITP + Uridine <=> IDP + UMP (R00970). Catalysed by uridine kinase: X921_04235.
Uridine => UMP. dGTP + Uridine <=> dGDP + UMP (R01880). Catalysed by uridine kinase: X921_04235.
Uridine => UMP. dTTP + Uridine <=> dTDP + UMP (R02097). Catalysed by uridine kinase: X921_04235.
Uridine => UMP. dCTP + Uridine <=> dCDP + UMP (R02327). Catalysed by uridine kinase: X921_04235.
Uridine => UMP. dUTP + Uridine <=> dUDP + UMP (R02332). Catalysed by uridine kinase: X921_04235.
dUMP => dUDP. ATP + dUMP <=> ADP + dUDP (R02098, EC 2.7.4.9). Catalysed by dTMP kinase: X921_00260.
Deoxyuridine => dUMP. ATP + Deoxyuridine <=> ADP + dUMP (R02099, EC 2.7.1.21). Catalysed by thymidine kinase: X921_00270.
Thymidine => dTMP. ATP + Thymidine <=> ADP + dTMP (R01567, EC 2.7.1.21). Catalysed by thymidine kinase: X921_00270.
Cytidine => CMP. ATP + Cytidine <=> ADP + CMP (R00513, EC 2.7.1.48). Catalysed by uridine kinase: X921_04235.
Cytidine => CMP. UTP + Cytidine <=> UDP + CMP (R00516). Catalysed by uridine kinase: X921_04235.
CMP <=> CDP. ATP + CMP <=> ADP + CDP (R00512, EC 2.7.4.25). Catalysed by CMP/dCMP kinase: X921_00130, cmk (X921_03675).
dCDP <=> dCTP. ATP + dCDP <=> ADP + dCTP (R02326, EC 2.7.4.6). Catalysed by nucleoside-diphosphate kinase: X921_01940.
Deoxycytidine => dCMP. ATP + Deoxycytidine <=> ADP + dCMP (R01666, EC 2.7.1.74). Catalysed by deoxyadenosine/deoxycytidine kinase: X921_03110.
dCMP <=> dCDP. ATP + dCMP <=> ADP + dCDP (R01665, EC 2.7.4.25). Catalysed by CMP/dCMP kinase: X921_00130, cmk.
2'-Deoxy-5-hydroxymethylcytidine-5'-diphosphate => 2'-Deoxy-5-hydroxymethylcytidine-5'-triphosphate. 2'-Deoxy-5-hydroxymethylcytidine-5'-diphosphate + ATP <=> 2'-Deoxy-5-hydroxymethylcytidine-5'-triphosphate + ADP (R00139, EC 2.7.4.6). Catalysed by nucleoside-diphosphate kinase: X921_01940.
Deoxycytidine => Deoxyuridine. Deoxycytidine + H2O <=> Deoxyuridine + Ammonia (R02485, EC 3.5.4.5). Catalysed by cytidine deaminase: X921_01165.
Cytidine => CMP. GTP + Cytidine <=> GDP + CMP (R00517, EC 2.7.1.48). Catalysed by uridine kinase: X921_04235.
Cytidine => CMP. dATP + Cytidine <=> dADP + CMP (R01548). Catalysed by uridine kinase: X921_04235.
Cytidine => Uridine. Cytidine + H2O <=> Uridine + Ammonia (R01878, EC 3.5.4.5). Catalysed by cytidine deaminase: X921_01165.
Cytidine => CMP. dGTP + Cytidine <=> dGDP + CMP (R02091). Catalysed by uridine kinase: X921_04235.
Cytidine => CMP. dCTP + Cytidine <=> dCDP + CMP (R02371). Catalysed by uridine kinase: X921_04235.
Cytidine => CMP. dUTP + Cytidine <=> dUDP + CMP (R02372). Catalysed by uridine kinase: X921_04235.
2',3'-Cyclic UMP => 3'-UMP. 2',3'-Cyclic UMP + H2O <=> 3'-UMP (R03538, EC 3.1.4.16). Catalysed by 2',3'-cyclic-nucleotide 2'-phosphodiesterase: X921_01740.
2',3'-Cyclic CMP => 3'-CMP. 2',3'-Cyclic CMP + H2O <=> 3'-CMP (R03929, EC 3.1.4.16). Catalysed by 2',3'-cyclic-nucleotide 2'-phosphodiesterase: X921_01740.

## Modules complete in this genome
Pyrimidine ribonucleotide biosynthesis, UMP => UDP/UTP,CDP/CTP (M00052)
